One subsystem of Lactobacillus mindensis DSM 14500 (Tjmoutinho/Lactobacillus), a genome-scale metabolic model of Companilactobacillus mindensis: 7 reactions and 5 genes.
The model file names no subsystems; reactions are grouped by the subsystem or pathway that their identifiers have in BiGG, VMH, KEGG or MetaCyc, so a group may be only a fragment of its pathway.

1. D-erythrose 4-phosphate:NAD+ oxidoreductase, EC 1.2.1.72
   H2O + NAD + D-Erythrose4-phosphate => NADH + 2 H+ + 4-Phosphoerythronate  (cytosol)
   Genes: 1423770_._3_._peg_._1214 or 1423770_._3_._peg_._405

2. ATP:pyridoxal 5'-phosphotransferase, EC 2.7.1.35
   ATP + Pyridoxal <=> ADP + Pyridoxal phosphate + H+  (cytosol)
   Genes: 1423770_._3_._peg_._689

3. O-Phospho-4-hydroxy-L-threonine phospho-lyase (adding water), EC 4.2.3.1
   H2O + 4-(Phosphonooxy)-threonine => Phosphate + 4-Hydroxy-L-threonine  (cytosol)
   Genes: 1423770_._3_._peg_._690

4. ATP:pyridoxine 5'-phosphotransferase, EC 2.7.1.-, 2.7.1.35
   ATP + Pyridoxol <=> ADP + H+ + Pyridoxine phosphate  (cytosol)
   Genes: 1423770_._3_._peg_._689

5. ATP:pyridoxal 5'-phosphotransferase, EC 2.7.1.35
   ATP + PM <=> ADP + H+ + Pyridoxamine phosphate  (cytosol)
   Genes: 1423770_._3_._peg_._689

6. O-Phospho-4-hydroxy-L-threonine:2-oxoglutarate aminotransferase, EC 2.6.1.52
   2-Oxoglutarate + 4-(Phosphonooxy)-threonine <=> L-Glutamate + 2-Oxo-3-hydroxy-4-phosphobutanoate  (cytosol)
   Genes: 1423770_._3_._peg_._943

7. Pyridoxal 5-phosphate synthase
   L-Glutamine + Glyceraldehyde3-phosphate + D-Ribulose5-phosphate => 3 H2O + Phosphate + Pyridoxal phosphate + L-Glutamate + H+  (cytosol)

Genes: 1423770_._3_._peg_._1214, 1423770_._3_._peg_._405, 1423770_._3_._peg_._689, 1423770_._3_._peg_._690, 1423770_._3_._peg_._943

Subsystem: Vitamin B6 metabolism